Amino sugar and nucleotide sugar metabolism in Firmicutes bacterium CAG:94
Subsystem of 1262989.0 (lanl/friendlyNets), a genome-scale metabolic model of Firmicutes bacterium CAG:94. It holds 11 reactions and 9 genes.
The model file names no subsystems; reactions are grouped by the subsystem or pathway that their identifiers have in BiGG, VMH, KEGG or MetaCyc, so a group may be only a fragment of its pathway.

1. N-Acetyl-D-glucosamine-6-phosphate amidohydrolase, EC 3.5.1.25
   N-Acetyl-D-glucosamine 6-phosphate + H2O ⇌ Acetate + D-Glucosamine phosphate  (cytosol)
   Genes: CDD31032.1

2. D-glucosamine-6-phosphate aminohydrolase (ketol isomerizing), EC 3.5.99.6
   H2O + D-Glucosamine phosphate → NH3 + D-fructose-6-phosphate  (cytosol)
   Genes: CDD31094.1

3. D-Glucosamine 1-phosphate 1,6-phosphomutase, EC 5.4.2.10
   D-Glucosamine1-phosphate ⇌ D-Glucosamine phosphate  (cytosol)
   Genes: CDD30333.1 or CDD30334.1

4. N-Acetyl-D-glucosamine 6-phosphate 2-epimerase, EC 5.1.3.9
   N-Acetyl-D-glucosamine 6-phosphate ⇌ N-Acetylmannosamine 6-phosphate  (cytosol)
   Genes: CDD30405.1

5. UDP-N-acetylmuramate:NADP+ oxidoreductase, EC 1.1.1.158, 1.3.1.98
   NADP + UDP-MurNAc ⇌ UDP-N-acetylglucosamine enolpyruvate + NADPH + H+  (cytosol)
   Genes: CDD30415.1

6. Acetyl-CoA:D-glucosamine-1-phosphate N-acetyltransferase, EC 2.3.1.157
   D-Glucosamine1-phosphate + Acetyl-CoA → N-Acetyl-D-glucosamine1-phosphate + CoA + H+  (cytosol)
   Genes: CDD31081.1

7. UTP:N-acetyl-alpha-D-glucosamine-1-phosphate uridylyltransferase, EC 2.7.7.23
   UTP + N-Acetyl-D-glucosamine1-phosphate → PPi + UDP-N-acetylglucosamine  (cytosol)
   Genes: CDD31081.1

8. UDP-N-acetyl-D-glucosamine 2-epimerase, EC 3.2.1.183, 5.1.3.14
   H2O + UDP-N-acetylglucosamine → N-Acetyl-D-mannosamine + UDP  (cytosol)
   Genes: CDD29003.1

9. UDP-N-acetyl-D-glucosamine 2-epimerase, EC 5.1.3.14
   UDP-N-acetylglucosamine ⇌ UDP-N-acetyl-D-mannosamine  (cytosol)
   Genes: CDD29003.1

10. Phosphoenolpyruvate:UDP-N-acetyl-D-glucosamine 1-carboxyvinyl-transferase, EC 2.5.1.7
   UDP-N-acetylglucosamine + Phosphoenolpyruvate → Phosphate + UDP-N-acetylglucosamine enolpyruvate  (cytosol)
   Genes: CDD30382.1

11. UDP-N-acetyl-D-glucosamine 4-epimerase, EC 5.1.3.2, 5.1.3.7
   UDP-N-acetylglucosamine → UDP-N-acetyl-D-galactosamine  (cytosol)

Genes: CDD29003.1, CDD31032.1, CDD31094.1, CDD30405.1, CDD30415.1, CDD30382.1, CDD31081.1, CDD30333.1, CDD30334.1